One subsystem of AGORA2 Campylobacter jejuni subsp jejuni DFVF1099, a genome-scale metabolic model of Campylobacter jejuni subsp jejuni DFVF1099, version 2.01: 3 reactions and 3 genes.

1. 6, 7-Dihydropteridine Reductase, EC 1.5.1.34
   6,7-dihydrobiopterin + H+ + NADH -> NAD+ + 5,6,7,8-tetrahydrobiopterin  (cytosol)
   Genes: CSQ_RS02350 or CSQ_RS02355
   MetaNetX MNXR97436

2. GTP Cyclohydrolase I, EC 3.5.4.16
   GTP + H2O -> 7,8-dihydroneopterin 3-triphosphate(4-) + Formate + H+  (cytosol)
   Genes: 691336.3.293_1.peg
   Rhea 17476; KEGG R00424; MetaNetX MNXR100453

3. NADPH:6, 7-Dihydropteridine Oxidoreductase Ec:1.5.1.34
   6,7-dihydrobiopterin + H+ + NADPH -> NADP+ + 5,6,7,8-tetrahydrobiopterin  (cytosol)
   Genes: CSQ_RS02355 or CSQ_RS02350
   MetaNetX MNXR105334

Genes: CSQ_RS02350, CSQ_RS02355, 691336.3.293_1.peg

Subsystem: Tetrahydrobiopterin metabolism